One subsystem of gapfilled_cpd00015_c0 (C-CoMP-STC/GEM-mit1002), a genome-scale metabolic model of an organism or community that the file does not name: 25 reactions and 33 genes.
The model file names no subsystems; reactions are grouped by the subsystem or pathway that their identifiers have in BiGG, VMH, KEGG or MetaCyc, so a group may be only a fragment of its pathway.

- ATP + L-Aspartate ⇌ ADP + 4-Phospho-L-aspartate in the cytosol. ATP:L-aspartate 4-phosphotransferase (EC 2.7.2.4), encoded by 756 or 2982.
- NADPH + H+ + 4-Phospho-L-aspartate → NADP + Phosphate + L-Aspartate4-semialdehyde in the cytosol. L-Aspartate-4-semialdehyde:NADP+ oxidoreductase (phosphorylating) (EC 1.2.1.11), encoded by 2446 or 1308.
- NAD + L-Homoserine ⇌ NADH + H+ + L-Aspartate4-semialdehyde in the cytosol. L-Homoserine:NAD+ oxidoreductase (EC 1.1.1.3), encoded by 2982.
- NADP + L-Homoserine ⇌ NADPH + H+ + L-Aspartate4-semialdehyde in the cytosol. L-Homoserine:NADP+ oxidoreductase (EC 1.1.1.3), encoded by 2982.
- H2O + O2 + Aminoacetone → NH3 + H2O2 + 2-Oxopropanal in the cytosol. Aminoacetone:oxygen oxidoreductase(deaminating)(flavin-containing) (EC 1.4.3.21, 1.4.3.4), encoded by 2596.
- ATP + L-Homoserine → ADP + H+ + O-Phospho-L-homoserine in the cytosol. ATP:L-homoserine O-phosphotransferase (EC 2.7.1.39), encoded by 2981.
- H2O + O-Phospho-L-homoserine → Phosphate + L-Threonine in the cytosol. O-phospho-L-homoserine phosphate-lyase (adding water;L-threonine-forming) (EC 4.2.3.1, 4.2.99.2), encoded by 2980.
- L-Threonine → NH3 + 2-Oxobutyrate in the cytosol. L-threonine ammonia-lyase (2-oxobutanoate-forming) (EC 4.3.1.19), encoded by 3919.
- NAD + L-Threonine ⇌ NADH + H+ + L-2-Amino-acetoacetate in the cytosol. L-Threonine:NAD+ oxidoreductase (EC 1.1.1.103), encoded by 60.
- H2O + phosphoserine → Phosphate + L-Serine in the cytosol. O-phospho-L-serine phosphohydrolase (EC 3.1.3.3), encoded by 2618.
- L-Serine → NH3 + Pyruvate in the cytosol. L-serine ammonia-lyase (EC 4.2.1.13, 4.3.1.17, 4.3.1.19), encoded by (1927 and 1927) or 3333 or 3919.
- Pyruvate + L-Serine ⇌ L-Alanine + Hydroxypyruvate in the cytosol. L-Serine:pyruvate aminotransferase (EC 2.6.1.51), encoded by 1940 or 1527.
- H2O + Glycine + 5-10-Methylenetetrahydrofolate ⇌ L-Serine + Tetrahydrofolate in the cytosol. 5,10-Methylenetetrahydrofolate:glycine hydroxymethyltransferase (EC 2.1.2.1), encoded by 536 or 2612.
- L-Serine + Indoleglycerol phosphate → H2O + L-Tryptophan + Glyceraldehyde3-phosphate in the cytosol. L-serine hydro-lyase [adding 1-C-(indol-3-yl)glycerol 3-phosphate; L-tryptophan and glyceraldehyde-3-phosphate-forming] (EC 4.2.1.20), encoded by 1373 and 1372.
- L-Serine + Homocysteine ⇌ H2O + (2R)-2-azaniumyl-4-{[(2R)-2-azaniumyl-2-carboxylatoethyl]sulfanyl}butanoate in the cytosol. L-serine hydro-lyase (adding homocysteine; L-cystathionine-forming) (EC 4.2.1.22), no gene assigned.
- Tetrahydrofolate + S-Aminomethyldihydrolipoylprotein → NH3 + 5-10-Methylenetetrahydrofolate + Dihydrolipolprotein in the cytosol. S-aminomethyldihydrolipoylprotein:(6S)-tetrahydrofolate aminomethyltransferase (ammonia-forming) (EC 2.1.2.10), encoded by 2871 and 2872.
- Glycine + H+ + Lipoylprotein → CO2 + S-Aminomethyldihydrolipoylprotein in the cytosol. glycine:lipoylprotein oxidoreductase (decarboxylating and acceptor-aminomethylating) (EC 1.4.4.2), encoded by 2870.
- NAD + 3-Phosphoglycerate ⇌ NADH + H+ + 3-Phosphonooxypyruvate in the cytosol. 3-Phospho-D-glycerate:NAD+ 2-oxidoreductase (EC 1.1.1.95), encoded by 2890 or 3933 or 3054.
- 2-Oxoglutarate + phosphoserine ⇌ L-Glutamate + 3-Phosphonooxypyruvate in the cytosol. 3-Phosphoserine:2-oxoglutarate aminotransferase (EC 2.6.1.52), encoded by 2107.
- 2-Oxoglutarate + Glycine ⇌ L-Glutamate + Glyoxalate in the cytosol. Glycine:2-oxoglutarate aminotransferase (EC 2.6.1.4, 2.6.1.44), no gene assigned.
- NAD + Choline ⇌ NADH + H+ + Betaine aldehyde in the cytosol. choline dehydrogenase (EC 1.1.1.1), encoded by 2808 or 616 or 1394 or 3149 or 358 or 1446.
- H2O + NAD + Betaine aldehyde → NADH + 2 H+ + BET in the cytosol. p-cumic alcohol:NAD+ oxidoreductase (EC 1.2.1.8), encoded by 2807.
- H2O + NADP + Betaine aldehyde → NADPH + 2 H+ + BET in the cytosol. p-Cumic alcohol:NADP+ oxidoreductase (EC 1.2.1.8), encoded by 2807.
- Acetyl-CoA + Glycine → CoA + L-2-Amino-acetoacetate in the cytosol. Acetyl-CoA:glycine C-acetyltransferase (EC 2.3.1.29), encoded by 59.
- H2O + O2 + Glycine → NH3 + H2O2 + Glyoxalate in the cytosol. glycine:oxygen oxidoreductase (deaminating) (EC 1.4.3.19, 1.4.3.2, 1.4.3.3), no gene assigned.

Subsystem: Glycine, serine and threonine metabolism